585538.3 (emmamglass/PATHGENN): Exchange and demand reactions
Organism: Helicobacter pylori 83
43 reactions.

Boundary reactions, extracellular, both ways: L-Isoleucine; L-Valine; Cytosine; PAN; L-Tyrosine; L-Methionine; L-Leucine; L-Tryptophan; BIOT; L-Arginine; Riboflavin; L-Cysteine; Mn2+; Folate; HYXN; Pyridoxol; Ca2+; Fe2+; Phosphate; Co2+; Nicotinamide; L-Threonine; L-Lysine; L-Histidine; L-Proline; Na+; Mg; K+; Cl-; L-Alanine; L-Asparagine; L-Aspartate; L-Glutamine; L-Glutamate; Glycine; L-Phenylalanine; L-Serine; D-Glucose.

Boundary reactions, cytosol, both ways: H2S2O3; H2CO3; N2; 2-Oxoglutarate.

Boundary reactions, cytosol, leaves the system: Biomass.